One subsystem of Gut microbiome atlas model msp_0392, a genome-scale metabolic model of Firmicutes bacterium CAG:238 (metagenomic species pangenome msp_0392): 9 reactions.
The model file names no subsystems; reactions are grouped by the subsystem or pathway that their identifiers have in BiGG, VMH, KEGG or MetaCyc, so a group may be only a fragment of its pathway.

- Methylisocitrate => Pyruvate + Succinate in the cytosol. (2S,3R)-3-Hydroxybutane-1,2,3-tricarboxylate pyruvate-lyase (EC 4.1.3.30), no gene assigned.
- CoA + Propionyladenylate => AMP + Propionyl-CoA in the cytosol. Propinol adenylate:CoA ligase (AMP-forming) (EC 6.2.1.1, 6.2.1.17), no gene assigned.
- Phosphate + H+ + Propionyl-CoA <=> CoA + Propionyl phosphate in the cytosol. acetyl-CoA:phosphate acetyltransferase (EC 2.3.1.8), no gene assigned.
- ADP + Propionyl phosphate => ATP + H+ + Propionate in the cytosol. ATP:acetate phosphotransferase (EC 2.7.2.1, 2.7.2.15), no gene assigned.
- PPi + Propionyladenylate => ATP + H+ + Propionate in the cytosol. Propanoate:CoA ligase (AMP-forming) (EC 6.2.1.1, 6.2.1.17), no gene assigned.
- Acetate + Acetoacetyl-CoA <=> Acetyl-CoA + Acetoacetate in the cytosol. Acetoacetyl-CoA:acetate CoA-transferase (EC 2.8.3.8), no gene assigned.
- NADH + H+ + L-Lactaldehyde => NAD + 1,2-Propanediol in the cytosol. Propane-1,2-diol:NAD+ oxidoreductase (EC 1.1.1.77), no gene assigned.
- Lactoyl-CoA <=> H2O + Acrylyl-CoA in the cytosol. Lactoyl-CoA hydro-lyase (EC 4.2.1.54), no gene assigned.
- CoA + 2-Oxobutyrate => Formate + Propionyl-CoA in the cytosol. Acetyl-CoA:formate C-acetyltransferase (EC 2.3.1.54), no gene assigned.

Subsystem: Propanoate metabolism